Toluene degradation in Rickettsia bellii (strain RML369-C)
Subsystem of Path2Models BMID000000140405, a genome-scale metabolic model of Rickettsia bellii (strain RML369-C). It holds 1 reaction and 1 gene.
The model assigns no subsystems; reactions are grouped by the KEGG pathway of their KEGG reaction, so a group may be only a fragment of its pathway. Arrows are two-way because the pipeline did not curate directions.

1. Toluene,NADPH:oxogen oxidoreductase (3-hydroxylating), EC 1.14.13.-
   H2O + 3-phenylphenol + NADP(+) <=> H(+) + dioxygen + NADPH + toluene  (intracellular)
   Genes: RBE_0265
   KEGG R03562